Metabolism of xenobiotics by cytochrome P450 in an organism or community that the file does not name
Subsystem of cleanWorkspace (franciscozorrilla/Chalmers-iGEM2018), a genome-scale metabolic model of an organism or community that the file does not name. It holds 73 reactions.

1. HMR_6992, EC 1.14.14.1
   benzo[a]pyrene + H+ + NADPH + oxygen => benzo[a]pyrene-9,10-oxide + H2O + NADP+  (system)

2. HMR_6997
   benzo[a]pyrene-9,10-oxide => 9-hydroxybenzo[a]pyrene  (system)

3. HMR_7000, EC 1.14.14.1
   9-hydroxybenzo[a]pyrene + H+ + NADPH + oxygen => 9-hydroxybenzo[a]pyrene-4,5-oxide + H2O + NADP+  (system)

4. HMR_6993, EC 1.14.14.1
   benzo[a]pyrene + H+ + NADPH + oxygen => benzo[a]pyrene-7,8-oxide + H2O + NADP+  (system)

5. HMR_6996, EC 3.3.2.9
   benzo[a]pyrene-7,8-oxide + H2O <=> benzo[a]pyrene-7,8-diol  (system)

6. HMR_6998, EC 2.5.1.18
   benzo[a]pyrene-7,8-diol + GSH => 7,8-dihydro-7-hydroxy-8-S-glutathionyl-benzo[a]pyrene + H2O  (system)

7. HMR_6999, EC 1.14.14.1
   benzo[a]pyrene-7,8-diol + H+ + NADPH + oxygen => benzo[a]pyrene-7,8-dihydrodiol-9,10-oxide + H2O + NADP+  (system)

8. HMR_6994, EC 1.14.14.1
   benzo[a]pyrene + H+ + NADPH + oxygen => benzo[a]pyrene-4,5-oxide + H2O + NADP+  (system)

9. HMR_6995, EC 2.5.1.18
   benzo[a]pyrene-4,5-oxide + GSH => 4,5-dihydro-4-hydroxy-5-S-glutathionyl-benzo[a]pyrene  (system)

10. HMR_7001, EC 1.14.14.1
   H+ + NADPH + naphthalene + oxygen => (1R,2S)-naphthalene 1,2-oxide + H2O + NADP+  (system)

11. HMR_7003, EC 2.5.1.18
   (1R,2S)-naphthalene 1,2-oxide + GSH => (1R)-hydroxy-(2R)-glutathionyl-1,2-dihydronaphthalene  (system)

12. HMR_7004, EC 3.3.2.9
   (1R,2S)-naphthalene 1,2-oxide + H2O => 1,2-dihydronaphthalene-1,2-diol  (system)

13. HMR_7005, EC 1.3.1.20
   1,2-dihydronaphthalene-1,2-diol + NADP+ => H+ + NADPH + naphthalene-1,2-diol  (system)

14. HMR_7002, EC 1.14.14.1
   H+ + NADPH + naphthalene + oxygen => (1S,2R)-naphthalene 1,2-oxide + H2O + NADP+  (system)

15. HMR_7013, EC 2.5.1.18
   (1S,2R)-naphthalene 1,2-oxide + GSH => (1S)-hydroxy-(2S)-glutathionyl-1,2-dihydronaphthalene  (system)

16. HMR_7014, EC 3.3.2.9
   (1S,2R)-naphthalene 1,2-oxide + H2O => 1,2-dihydronaphthalene-1,2-diol  (system)

17. HMR_7017, EC 1.14.14.1
   aflatoxin B1 + H+ + NADPH + oxygen => aflatoxin Q1 + H2O + NADP+  (system)

18. HMR_7018, EC 1.14.14.1
   aflatoxin B1 + H+ + NADPH + oxygen => aflatoxin M1 + H2O + NADP+  (system)

19. HMR_7019, EC 1.14.14.1
   aflatoxin M1 + H+ + NADPH + oxygen => aflatoxin M1-8,9-epoxide + H2O + NADP+  (system)

20. HMR_7021, EC 1.14.14.1
   aflatoxin B1 + H+ + NADPH + oxygen => aflatoxin B1-exo-8,9-epoxide + H2O + NADP+  (system)

21. HMR_7022, EC 2.5.1.18
   aflatoxin B1-exo-8,9-epoxide + GSH => aflatoxin B1-exo-8,9-epoxide-GSH  (system)

22. HMR_7023, EC 3.3.2.9
   aflatoxin B1-exo-8,9-epoxide + H2O => aflatoxin B1 diol  (system)

23. HMR_7024
   aflatoxin B1 diol => aflatoxin B1 dialdehyde  (system)

24. HMR_7025, EC 1.1.1.11
   aflatoxin B1 dialdehyde => 1,2,3,4-tetrahydro-alpha,7-dihydroxy-beta-(hydroxymethyl)-9-methoxy-3,4-dioxocyclopenta[c][1]benzopyran-6-propanal  (system)

25. HMR_7026, EC 1.1.1.11
   1,2,3,4-tetrahydro-alpha,7-dihydroxy-beta-(hydroxymethyl)-9-methoxy-3,4-dioxocyclopenta[c][1]benzopyran-6-propanal => 6-[2,3-dihydroxy-1-(hydroxymethyl)propyl]-1,2-dihydro-7-hydroxy-9-methoxy-cyclopenta[c][1]benzopyran-3,4-dione  (system)

26. HMR_7027, EC 1.1.1.11
   aflatoxin B1 dialdehyde => alpha-(1,2-dihydroxyethyl)-1,2,3,4-tetrahydro-7-hydroxy-9-methoxy-3,4-dioxocyclopenta[c][1]benzopyran-6-acetaldehyde  (system)

27. HMR_7028, EC 1.1.1.11
   alpha-(1,2-dihydroxyethyl)-1,2,3,4-tetrahydro-7-hydroxy-9-methoxy-3,4-dioxocyclopenta[c][1]benzopyran-6-acetaldehyde => 6-[2,3-dihydroxy-1-(hydroxymethyl)propyl]-1,2-dihydro-7-hydroxy-9-methoxy-cyclopenta[c][1]benzopyran-3,4-dione  (system)

28. HMR_7029, EC 2.5.1.18
   GSH + trichloroethene => hydrochloride + S-(1,2-dichlorovinyl)glutathione  (system)

29. HMR_7030, EC 1.14.14.1
   H+ + NADPH + oxygen + trichloroethene => H2O + NADP+ + TAG epoxide  (system)

30. HMR_7033, EC 1.14.14.1
   H+ + NADPH + oxygen + trichloroethene => chloral + H2O + NADP+  (system)

31. HMR_7034
   chloral + H2O => chloral hydrate  (system)

32. HMR_7035, EC 1.2.1.5
   chloral hydrate + NAD+ => H+ + NADH + trichloroacetate  (system)

33. HMR_7038, EC 1.1.1.1
   chloral hydrate + H+ + NADH => H2O + NAD+ + trichloroethanol  (system)

34. HMR_7036, EC 1.14.14.1
   2 H+ + 2 NADPH + 2 oxygen + trichloroethanol => 3 H2O + 2 NADP+ + trichloroacetate  (system)

35. HMR_7039, EC 2.4.1.17
   trichloroethanol + UDP-glucuronate => trichloroethanol glucuronide + UDP  (system)

36. HMR_7040, EC 1.14.14.1
   bromobenzene + H+ + NADPH + oxygen => bromobenzene-3,4-oxide + H2O + NADP+  (system)

37. HMR_7041, EC 2.5.1.18
   bromobenzene-3,4-oxide + GSH => 3,4-dihydro-3-hydroxy-4-S-glutathionyl bromobenzene  (system)

38. HMR_7042, EC 3.3.2.9
   bromobenzene-3,4-oxide + H2O => bromobenzene-3,4-dihydrodiol  (system)

39. HMR_7048, EC 1.14.14.1
   bromobenzene + H+ + NADPH + oxygen => bromobenzene-2,3-oxide + H2O + NADP+  (system)

40. HMR_7050, EC 2.5.1.18
   bromobenzene-2,3-oxide + GSH => 2,3-dihydro-2-S-glutathionyl-3-hydroxy bromobenzene  (system)

41. HMR_7052, EC 1.14.14.1
   7,12-dimethylbenz[a]anthracene + H+ + NADPH + oxygen => 1a,11b-dihydro-4,9-dimethylbenz[a]anthra[3,4-b]oxirene + H2O + NADP+  (system)

42. HMR_7055, EC 3.3.2.9
   1a,11b-dihydro-4,9-dimethylbenz[a]anthra[3,4-b]oxirene + H2O => trans-3,4-dihydro-3,4-dihydroxy-7,12-dimethylbenz[a]anthracene  (system)

43. HMR_7056, EC 1.14.14.1
   H+ + NADPH + oxygen + trans-3,4-dihydro-3,4-dihydroxy-7,12-dimethylbenz[a]anthracene => (1aalpha,2beta,3alpha,11calpha)-1a,2,3,11c-tetrahydro-6,11-dimethylbenzo[6,7]phenanthro[3,4-b]oxirene-2,3-diol + H2O + NADP+  (system)

44. HMR_7053, EC 1.14.14.1
   7,12-dimethylbenz[a]anthracene + H+ + NADPH + oxygen => 7-hydroxymethyl-12-methylbenz[a]anthracene + H2O + NADP+  (system)

45. HMR_7057, EC 2.8.2.14
   7-hydroxymethyl-12-methylbenz[a]anthracene + PAPS => 7-hydroxymethyl-12-methylbenz[a]anthracene sulfate + PAP  (system)

46. HMR_7054, EC 1.14.14.1
   7,12-dimethylbenz[a]anthracene + H+ + NADPH + oxygen => 7,12-dimethylbenz[a]anthracene 5,6-oxide + H2O + NADP+  (system)

47. HMR_7058, EC 3.3.2.9
   7,12-dimethylbenz[a]anthracene 5,6-oxide + H2O => trans-5,6-dihydro-5,6-dihydroxy-7,12-dimethylbenz[a]anthracene  (system)

48. HMR_7059, EC 1.1.1.146, 1.1.1.184, 1.3.1.20
   4-(n-nitrosomethylamino)-1-(3-pyridyl)-1-butanone + H+ + NADPH => 4-(methylnitrosamino)-1-(3-pyridyl)-1-butanol + NADP+  (system)

49. HMR_7065, EC 2.4.1.17
   4-(methylnitrosamino)-1-(3-pyridyl)-1-butanol + UDP-glucuronate => 4-(methylnitrosamino)-1-(3-pyridyl)-1-butanol glucuronide + UDP  (system)

50. HMR_7066, EC 2.4.1.17
   4-(methylnitrosamino)-1-(3-pyridyl)-1-butanol + UDP-glucuronate => NNAL-N-glucuronide + UDP  (system)

51. HMR_7060, EC 1.14.14.1
   4-(n-nitrosomethylamino)-1-(3-pyridyl)-1-butanone + H+ + NADPH + oxygen => 4-[(hydroxymethyl)nitrosoamino]-1-(3-pyridinyl)-1-butanone + H2O + NADP+  (system)

52. HMR_7078, EC 1.14.14.1
   1-nitronaphthalene + H+ + NADPH + oxygen => 1-nitronaphthalene-5,6-oxide + H2O + NADP+  (system)

53. HMR_7079, EC 2.5.1.18
   1-nitronaphthalene-5,6-oxide + GSH => 1-nitro-5-hydroxy-6-glutathionyl-5,6-dihydronaphthalene  (system)

54. HMR_7080, EC 2.5.1.18
   1-nitronaphthalene-5,6-oxide + GSH => 1-nitro-5-glutathionyl-6-hydroxy-5,6-dihydronaphthalene  (system)

55. HMR_7081, EC 3.3.2.9
   1-nitronaphthalene-5,6-oxide + H2O => 1-nitro-5,6-dihydroxy-dihydronaphthalene  (system)

56. HMR_7082, EC 1.14.14.1
   1-nitronaphthalene + H+ + NADPH + oxygen => 1-nitronaphthalene-7,8-oxide + H2O + NADP+  (system)

57. HMR_7083, EC 2.5.1.18
   1-nitronaphthalene-7,8-oxide + GSH => 1-nitro-7-hydroxy-8-glutathionyl-7,8-dihydronaphthalene  (system)

58. HMR_7084, EC 2.5.1.18
   1-nitronaphthalene-7,8-oxide + GSH => 1-nitro-7-glutathionyl-8-hydroxy-7,8-dihydronaphthalene  (system)

59. HMR_7088, EC 1.14.14.1
   1,1-dichloroethylene + H+ + NADPH + oxygen => 2,2-dichloroacetaldehyde + H2O + NADP+  (system)

60. HMR_7089, EC 2.5.1.18
   2,2-dichloroacetaldehyde + GSH => S-(2,2-dichloro-1-hydroxy)ethyl glutathione  (system)

61. HMR_7099, EC 1.14.14.1
   1,2-dibromoethane + H+ + NADPH + oxygen => 2-bromoacetaldehyde + H2O + hydrobromic acid + NADP+  (system)

62. HMR_7100, EC 2.5.1.18
   2-bromoacetaldehyde + GSH => hydrobromic acid + S-(formylmethyl)glutathione  (system)

63. HMR_8043, EC 1.14.14.1
   antipyrine + H+ + NADPH + 0.5 oxygen => edaravone + methanol + NADP+  (system)

64. HMR_8052, EC 1.14.13.-
   H+ + NADPH + oxygen + tolbutamide => 4-hydroxy-tolbutamide + H2O + NADP+  (system)

65. HMR_8055, EC 1.14.13.32
   H+ + NADPH + nifedipine + oxygen => H2O + hydroxy-nifedipine + NADP+  (system)

66. HMR_8059, EC 1.14.14.1
   ebastine + H+ + NADPH + oxygen => H2O + hydroxylated-ebastine + NADP+  (system)

67. HMR_8596, EC 1.14.13.80
   H+ + limonene + NADPH + oxygen => (-)-trans-carveol + H2O + NADP+  (system)

68. HMR_8598, EC 1.14.13.80
   H+ + limonene + NADPH + oxygen => H2O + NADP+ + perillyl alcohol  (system)

69. HMR_8601, EC 1.14.13.80
   (+)-alpha-pinene + H+ + NADPH + oxygen => alpha-pinene-oxide + H2O + NADP+  (system)

70. HMR_6535, EC 1.11.1.7
   H+ + H2O + hypochlorite <=> chloride + H2O2  (system)

71. HMR_6536, EC 1.11.1.7
   H+ + hypochlorite + nitrite <=> H2O + nitryl-chloride  (system)

72. HMR_9569, EC 3.1.3.1, 3.1.3.2, 3.1.3.41
   4-nitrophenyl-phosphate + H2O => phosphate + PNP  (system)

73. HMR_7688, EC 2.8.2.1
   PAPS + PNP => 4-nitrophenyl-sulfate + PAP  (system)